One subsystem of AGORA2 Helicobacter pylori P12, a genome-scale metabolic model of Helicobacter pylori P12, version 2.01: 4 reactions and 2 genes.
Reactions are grouped by the subsystem they have in other AGORA2 strains.

1. Coniferyl aldehyde:NADP oxidoreductase
   Coniferaldehyde + H2O + NADP+ <-> Ferulate + 2 H+ + NADPH  (cytoplasm)
   Genes: HPP12_RS01245 or WP_000418389.1

2. Coniferyl aldehyde:NAD oxidoreductase
   Coniferaldehyde + H2O + NAD+ <-> Ferulate + 2 H+ + NADH  (cytoplasm)
   Genes: HPP12_RS01245 or WP_000418389.1

3. sinapoyl aldehyde:NADP oxidoreductase
   H2O + NADP+ + Sinapaldehyde <-> 2 H+ + NADPH + Sinapate  (cytoplasm)
   Genes: WP_000418389.1 or HPP12_RS01245

4. sinapoyl aldehyde:NAD oxidoreductase
   H2O + NAD+ + Sinapaldehyde <-> 2 H+ + NADH + Sinapate  (cytoplasm)
   Genes: HPP12_RS01245 or WP_000418389.1

Genes: HPP12_RS01245, WP_000418389.1

Subsystem: Phenylpropanoid biosynthesis